ATLASmodel_new (apachecolab/GEM-Generation-Pipeline): Reactions with no subsystem (part 88 of 453)
Organism: an organism or community that the file does not name
133845 reactions.

18899. R21175
   Biphenyl-2,3-diol + 4a-Hydroxytetrahydrobiopterin <=> Oxygen + Tetrahydrobiopterin + 2-Hydroxybiphenyl

18900. R131101
   H2O + 2-Chlorobiphenyl <=> Cl- + 2-Hydroxybiphenyl

18901. R132434
   cis-2,3-Dihydro-2,3-dihydroxybiphenyl <=> H2O + 2-Hydroxybiphenyl

18902. R17708
   NADPH + Oxygen + H+ + 6-Chloroindole <=> NADP+|NADP|Nicotinamideadenine dinucleotide phosphate|beta-Nicotinamideadenine dinucleotide phosphate|TPN|Triphosphopyridinenucleotide| + Cl- + 5,6-Dihydroxyindole

18903. R131589
   5,6-Dihydroxyindole-2-carboxylate <=> CO2 + 5,6-Dihydroxyindole

18904. R2781
   NADPH + H+ + Chloramphenicol 3-acetate <=> NADP+|NADP|Nicotinamideadenine dinucleotide phosphate|beta-Nicotinamideadenine dinucleotide phosphate|TPN|Triphosphopyridinenucleotide| + Acetaldehyde + Chloramphenicol

18905. R2785
   NADPH + H+ + 6-Acetyl-beta-D-galactoside <=> NADP+|NADP|Nicotinamideadenine dinucleotide phosphate|beta-Nicotinamideadenine dinucleotide phosphate|TPN|Triphosphopyridinenucleotide| + Acetaldehyde + beta-D-Galactoside

18906. R14093
   NADPH + Oxygen + H+ + beta-D-Fucoside <=> H2O + NADP+|NADP|Nicotinamideadenine dinucleotide phosphate|beta-Nicotinamideadenine dinucleotide phosphate|TPN|Triphosphopyridinenucleotide| + beta-D-Galactoside

18907. R14767
   H2O + NADP+|NADP|Nicotinamideadenine dinucleotide phosphate|beta-Nicotinamideadenine dinucleotide phosphate|TPN|Triphosphopyridinenucleotide| + beta-D-Galactoside <=> NADPH + Oxygen + H+ + 2-Deoxy-alpha-D-glucoside

18908. R16900
   H2O + NAD+|NAD|Nicotinamideadenine dinucleotide|DPN|Diphosphopyridinenucleotide|Nadide| + beta-D-Galactoside <=> NADH|DPNH|Reducednicotinamide adenine dinucleotide| + Oxygen + H+ + 2-Deoxy-alpha-D-glucoside

18909. R20545
   Oxygen + 2 H+ + 2-Deoxy-alpha-D-glucoside <=> H2O + beta-D-Galactoside

18910. R16629
   NADH|DPNH|Reducednicotinamide adenine dinucleotide| + Oxygen + H+ + beta-D-Fucoside <=> H2O + NAD+|NAD|Nicotinamideadenine dinucleotide|DPN|Diphosphopyridinenucleotide|Nadide| + beta-D-Galactoside

18911. R15027
   NADH|DPNH|Reducednicotinamide adenine dinucleotide| + Oxygen + H+ + 1,2,4-Trichlorobenzene <=> H2O + NAD+|NAD|Nicotinamideadenine dinucleotide|DPN|Diphosphopyridinenucleotide|Nadide| + 2,4,5-Trichlorophenol

18912. R15030
   NADH|DPNH|Reducednicotinamide adenine dinucleotide| + Oxygen + H+ + 2,5-Dichlorophenol <=> H2O + NAD+|NAD|Nicotinamideadenine dinucleotide|DPN|Diphosphopyridinenucleotide|Nadide| + 3,6-Dichlorocatechol

18913. R15034
   NADH|DPNH|Reducednicotinamide adenine dinucleotide| + Oxygen + H+ + dTDP-4-oxo-2,6-dideoxy-L-glucose <=> H2O + NAD+|NAD|Nicotinamideadenine dinucleotide|DPN|Diphosphopyridinenucleotide|Nadide| + dTDP-4-dehydro-beta-L-rhamnose

18914. R15035
   NADH|DPNH|Reducednicotinamide adenine dinucleotide| + Oxygen + H+ + Erythromycin D <=> H2O + NAD+|NAD|Nicotinamideadenine dinucleotide|DPN|Diphosphopyridinenucleotide|Nadide| + Erythromycin C

18915. R15038
   NADH|DPNH|Reducednicotinamide adenine dinucleotide| + Oxygen + H+ + Deoxyguanidinoproclavaminic acid <=> H2O + NAD+|NAD|Nicotinamideadenine dinucleotide|DPN|Diphosphopyridinenucleotide|Nadide| + Guanidinoproclavaminic acid

18916. R15039
   NADH|DPNH|Reducednicotinamide adenine dinucleotide| + Oxygen + H+ + Carbamazepine <=> H2O + NAD+|NAD|Nicotinamideadenine dinucleotide|DPN|Diphosphopyridinenucleotide|Nadide| + 3-Hydroxycarbamazepine

18917. R15040
   NADH|DPNH|Reducednicotinamide adenine dinucleotide| + Oxygen + H+ + Carbamazepine <=> H2O + NAD+|NAD|Nicotinamideadenine dinucleotide|DPN|Diphosphopyridinenucleotide|Nadide| + 2-Hydroxycarbamazepine

18918. R12948
   NADPH + Oxygen + H+ + Carbamazepine <=> H2O + NADP+|NADP|Nicotinamideadenine dinucleotide phosphate|beta-Nicotinamideadenine dinucleotide phosphate|TPN|Triphosphopyridinenucleotide| + 2-Hydroxycarbamazepine

18919. R129677
   H2O + 2-Hydroxycarbamazepine <=> Carbamate + 2-Hydroxyiminostilbene

18920. R25591
   S-Adenosyl-L-methionine|S-Adenosylmethionine|AdoMet|SAM| + Carbamate <=> S-Adenosyl-L-homocysteine|S-Adenosylhomocysteine| + Methyl carbamate

18921. R26228
   5,6,7,8-Tetrahydromethanopterin|H4MPT|Tetrahydromethanopterin| + Methyl carbamate <=> Carbamate + 5-Methyl-5,6,7,8-tetrahydromethanopterin|5-Methyltetrahydromethanopterin|5-Methyl-H4MPT|

18922. R60310
   ADP + O-Carbamoyladenylate <=> Carbamate + P1,P3-Bis(5'-adenosyl) triphosphate

18923. R127520
   H2O + O-Carbamoyladenylate <=> AMP + Carbamate

18924. R127599
   Orthophosphate + Carbamate <=> H2O + Carbamoyl phosphate

18925. R18988
   2 NADPH + Oxygen + H+ + Carbamoyl phosphate <=> H2O + 2 NADP+|NADP|Nicotinamideadenine dinucleotide phosphate|beta-Nicotinamideadenine dinucleotide phosphate|TPN|Triphosphopyridinenucleotide| + Ammonia + Carboxyphosphate

18926. R27347
   Orthophosphate + N-(Carboxyaminomethyl)urea <=> N-(Aminomethyl)urea + Carboxyphosphate

18927. R31274
   Inosine + Carboxyphosphate <=> Orthophosphate + Inosine-5'-carboxylate

18928. R40528
   Inosine-5'-carboxylate + Tricalcium phosphate <=> Orthophosphate + Inosine + Carboxyphosphate

18929. R60080
   ADP + Carboxyphosphate <=> ATP + HCO3-|Bicarbonate|Hydrogencarbonate|Acidcarbonate|

18930. R19072
   2 NADPH + Oxygen + H+ + Indolepyruvate <=> H2O + 2 NADP+|NADP|Nicotinamideadenine dinucleotide phosphate|beta-Nicotinamideadenine dinucleotide phosphate|TPN|Triphosphopyridinenucleotide| + HCO3-|Bicarbonate|Hydrogencarbonate|Acidcarbonate| + Indole-3-acetaldehyde

18931. R19077
   2 NADPH + Oxygen + H+ + Itaconyl-CoA <=> H2O + 2 NADP+|NADP|Nicotinamideadenine dinucleotide phosphate|beta-Nicotinamideadenine dinucleotide phosphate|TPN|Triphosphopyridinenucleotide| + HCO3-|Bicarbonate|Hydrogencarbonate|Acidcarbonate| + Vinylacetyl-CoA

18932. R23779
   S-Adenosyl-L-methionine|S-Adenosylmethionine|AdoMet|SAM| + Vinylacetyl-CoA <=> S-Adenosyl-L-homocysteine|S-Adenosylhomocysteine| + H+ + 3-Methyl-vinylacetyl-CoA

18933. R23312
   S-Adenosyl-L-methionine|S-Adenosylmethionine|AdoMet|SAM| + Ergostane <=> S-Adenosyl-L-homocysteine|S-Adenosylhomocysteine| + H+ + Stigmastane

18934. R13899
   NADPH + Oxygen + H+ + Stigmastane <=> H2O + NADP+|NADP|Nicotinamideadenine dinucleotide phosphate|beta-Nicotinamideadenine dinucleotide phosphate|TPN|Triphosphopyridinenucleotide| + Stigmastanol

18935. R9555
   Oxygen + Stigmastanol <=> Hydrogen peroxide|H2O2|Oxydol| + beta-Sitosterol

18936. R9658
   Oxygen + beta-Sitosterol <=> Hydrogen peroxide|H2O2|Oxydol| + Stigmasterol

18937. R9331
   Oxygen + Platyphylline <=> Hydrogen peroxide|H2O2|Oxydol| + Senecionine

18938. R9332
   Oxygen + Sarracine <=> Hydrogen peroxide|H2O2|Oxydol| + Triangularine

18939. R9334
   Oxygen + Dihydroconiferyl alcohol <=> Hydrogen peroxide|H2O2|Oxydol| + Coniferyl alcohol

18940. R9335
   Oxygen + 6-Paradol <=> Hydrogen peroxide|H2O2|Oxydol| + [6]-Shogaol

18941. R9336
   Oxygen + Hinokinin <=> Hydrogen peroxide|H2O2|Oxydol| + Savinin

18942. R9337
   Oxygen + 6-Pentadecylsalicylic acid <=> Hydrogen peroxide|H2O2|Oxydol| + Ginkgoic acid

18943. R9338
   Oxygen + 5,6-Dehydrolupanine <=> Hydrogen peroxide|H2O2|Oxydol| + Anagyrine

18944. R9339
   Oxygen + Lupanine <=> Hydrogen peroxide|H2O2|Oxydol| + 5,6-Dehydrolupanine

18945. R9340
   Oxygen + 5-Pentadecylresorcinol <=> Hydrogen peroxide|H2O2|Oxydol| + Bilobol

18946. R9341
   Oxygen + Tomatidine <=> Hydrogen peroxide|H2O2|Oxydol| + Solasodine

18947. R9342
   Oxygen + Butachlor <=> Hydrogen peroxide|H2O2|Oxydol| + Butenachlor

18948. R21410
   NADH|DPNH|Reducednicotinamide adenine dinucleotide| + Oxygen + H+ + Butachlor <=> 2 H2O + NAD+|NAD|Nicotinamideadenine dinucleotide|DPN|Diphosphopyridinenucleotide|Nadide| + Butenachlor

18949. R15041
   NADH|DPNH|Reducednicotinamide adenine dinucleotide| + Oxygen + H+ + 1,2-Dichloroethane <=> H2O + NAD+|NAD|Nicotinamideadenine dinucleotide|DPN|Diphosphopyridinenucleotide|Nadide| + 1,2-Dichloroethanol

18950. R12931
   NADPH + Oxygen + H+ + 1,2-Dichloroethane <=> H2O + NADP+|NADP|Nicotinamideadenine dinucleotide phosphate|beta-Nicotinamideadenine dinucleotide phosphate|TPN|Triphosphopyridinenucleotide| + 1,2-Dichloroethanol

18951. R131163
   H2O + 1,1,2-Trichloroethane <=> Cl- + 1,2-Dichloroethanol

18952. R132559
   H2O + trans-1,2-Dichloroethene <=> 1,2-Dichloroethanol

18953. R17712
   NADPH + Oxygen + H+ + 1,3-Dichlorobenzene <=> NADP+|NADP|Nicotinamideadenine dinucleotide phosphate|beta-Nicotinamideadenine dinucleotide phosphate|TPN|Triphosphopyridinenucleotide| + Cl- + 3-Chlorocatechol

18954. R15746
   NADH|DPNH|Reducednicotinamide adenine dinucleotide| + Oxygen + H+ + 3-Chlorophenol <=> H2O + NAD+|NAD|Nicotinamideadenine dinucleotide|DPN|Diphosphopyridinenucleotide|Nadide| + 3-Chlorocatechol

18955. R15045
   NADH|DPNH|Reducednicotinamide adenine dinucleotide| + Oxygen + H+ + 2-Hydroxy-5-methyl-cis,cis-muconic semialdehyde <=> H2O + NAD+|NAD|Nicotinamideadenine dinucleotide|DPN|Diphosphopyridinenucleotide|Nadide| + cis,cis-2,4-Dihydroxy-5-methyl-6-oxo-2,4-hexadienoate

18956. R12935
   NADPH + Oxygen + H+ + 2-Hydroxy-5-methyl-cis,cis-muconic semialdehyde <=> H2O + NADP+|NADP|Nicotinamideadenine dinucleotide phosphate|beta-Nicotinamideadenine dinucleotide phosphate|TPN|Triphosphopyridinenucleotide| + cis,cis-2,4-Dihydroxy-5-methyl-6-oxo-2,4-hexadienoate

18957. R2794
   NADPH + H+ + 1-Palmitoylglycerol 3-phosphate <=> NADP+|NADP|Nicotinamideadenine dinucleotide phosphate|beta-Nicotinamideadenine dinucleotide phosphate|TPN|Triphosphopyridinenucleotide| + sn-Glycerol 3-phosphate + Hexadecanal

18958. R2795
   NADPH + H+ + 1-Palmitoylglycerophosphocholine <=> NADP+|NADP|Nicotinamideadenine dinucleotide phosphate|beta-Nicotinamideadenine dinucleotide phosphate|TPN|Triphosphopyridinenucleotide| + Hexadecanal + sn-Glycero-3-phosphocholine

18959. R2798
   NADPH + H+ + alpha,alpha'-Trehalose 6-palmitate <=> NADP+|NADP|Nicotinamideadenine dinucleotide phosphate|beta-Nicotinamideadenine dinucleotide phosphate|TPN|Triphosphopyridinenucleotide| + Hexadecanal + alpha,alpha-Trehalose

18960. R3160
   NADP+|NADP|Nicotinamideadenine dinucleotide phosphate|beta-Nicotinamideadenine dinucleotide phosphate|TPN|Triphosphopyridinenucleotide| + Hexadecanal + Apocytochrome c <=> NADPH + Protein L-cysteine + S-Palmitoylprotein

18961. R3161
   NADP+|NADP|Nicotinamideadenine dinucleotide phosphate|beta-Nicotinamideadenine dinucleotide phosphate|TPN|Triphosphopyridinenucleotide| + Hexadecanal + Protein L-cysteine <=> NADPH + S-Palmitoylprotein

18962. R27873
   CoA|CoenzymeA|CoA-SH| + S-Palmitoylprotein <=> Palmitoyl-CoA + Protein L-cysteine

18963. R14112
   NADPH + Oxygen + H+ + Palmitoyl-CoA <=> H2O + NADP+|NADP|Nicotinamideadenine dinucleotide phosphate|beta-Nicotinamideadenine dinucleotide phosphate|TPN|Triphosphopyridinenucleotide| + (S)-3-Hydroxyhexadecanoyl-CoA

18964. R16527
   NADH|DPNH|Reducednicotinamide adenine dinucleotide| + Oxygen + H+ + Palmitoyl-CoA <=> H2O + NAD+|NAD|Nicotinamideadenine dinucleotide|DPN|Diphosphopyridinenucleotide|Nadide| + (S)-3-Hydroxyhexadecanoyl-CoA

18965. R15047
   NADH|DPNH|Reducednicotinamide adenine dinucleotide| + Oxygen + H+ + 4-Hydroxy-2-oxohexanoic acid <=> H2O + NAD+|NAD|Nicotinamideadenine dinucleotide|DPN|Diphosphopyridinenucleotide|Nadide| + 2-Dehydro-3-deoxy-L-fuconate

18966. R12937
   NADPH + Oxygen + H+ + 4-Hydroxy-2-oxohexanoic acid <=> H2O + NADP+|NADP|Nicotinamideadenine dinucleotide phosphate|beta-Nicotinamideadenine dinucleotide phosphate|TPN|Triphosphopyridinenucleotide| + 2-Dehydro-3-deoxy-L-fuconate

18967. R14756
   H2O + NADP+|NADP|Nicotinamideadenine dinucleotide phosphate|beta-Nicotinamideadenine dinucleotide phosphate|TPN|Triphosphopyridinenucleotide| + 2-Dehydro-3-deoxy-D-gluconate <=> NADPH + Oxygen + H+ + 2-Dehydro-3-deoxy-L-fuconate

18968. R16893
   H2O + NAD+|NAD|Nicotinamideadenine dinucleotide|DPN|Diphosphopyridinenucleotide|Nadide| + 2-Dehydro-3-deoxy-D-gluconate <=> NADH|DPNH|Reducednicotinamide adenine dinucleotide| + Oxygen + H+ + 2-Dehydro-3-deoxy-L-fuconate

18969. R19841
   Oxygen + 2 H+ + 4-Hydroxy-2-oxohexanoic acid <=> H2O + 2-Dehydro-3-deoxy-L-fuconate

18970. R21344
   Oxygen + 2 H+ + 2-Dehydro-3-deoxy-L-fuconate <=> H2O + 2-Dehydro-3-deoxy-D-gluconate

18971. R14354
   NADPH + Oxygen + H+ + 2-Dehydro-3-deoxy-D-gluconate <=> H2O + NADP+|NADP|Nicotinamideadenine dinucleotide phosphate|beta-Nicotinamideadenine dinucleotide phosphate|TPN|Triphosphopyridinenucleotide| + 2-Dehydro-D-galactonate

18972. R10393
   Hydrogen peroxide|H2O2|Oxydol| + Ferric gluconate <=> 2 H2O + 2 D-Gluconic acid + 2-Dehydro-D-galactonate

18973. R10370
   Hydrogen peroxide|H2O2|Oxydol| + Copper gluconate <=> 2 H2O + D-Gluconic acid + 5-Dehydro-D-gluconate

18974. R10371
   Hydrogen peroxide|H2O2|Oxydol| + Copper gluconate <=> 2 H2O + D-Gluconic acid + 3-Dehydro-L-gulonate

18975. R10391
   Hydrogen peroxide|H2O2|Oxydol| + Ferric gluconate <=> 2 H2O + 2 D-Gluconic acid + 5-Dehydro-D-gluconate

18976. R10392
   Hydrogen peroxide|H2O2|Oxydol| + Ferric gluconate <=> 2 H2O + 2 D-Gluconic acid + 3-Dehydro-L-gulonate

18977. R10546
   Hydrogen peroxide|H2O2|Oxydol| + D-Gluconic acid <=> 2 H2O + 5-Dehydro-D-gluconate

18978. R10599
   Hydrogen peroxide|H2O2|Oxydol| + 5-Dehydro-D-gluconate <=> 2 H2O + 2,5-Didehydro-D-gluconate

18979. R10644
   Hydrogen peroxide|H2O2|Oxydol| + 2-Dehydro-D-galactonate <=> 2 H2O + 2,5-Didehydro-D-gluconate

18980. R10738
   Hydrogen peroxide|H2O2|Oxydol| + Calcium gluconate <=> 2 H2O + D-Gluconic acid + 5-Dehydro-D-gluconate

18981. R10547
   Hydrogen peroxide|H2O2|Oxydol| + D-Gluconic acid <=> 2 H2O + 3-Dehydro-L-gulonate

18982. R1617
   3-Dehydro-L-gulonate <=> CO2 + Ribulose

18983. R10564
   Hydrogen peroxide|H2O2|Oxydol| + Xylitol <=> 2 H2O + Ribulose

18984. R12867
   NADPH + Oxygen + H+ + 1-Deoxy-D-xylulose <=> H2O + NADP+|NADP|Nicotinamideadenine dinucleotide phosphate|beta-Nicotinamideadenine dinucleotide phosphate|TPN|Triphosphopyridinenucleotide| + Ribulose

18985. R21373
   Oxygen + 2 H+ + 1-Deoxy-D-xylulose <=> H2O + Ribulose

18986. R22132
   NADH|DPNH|Reducednicotinamide adenine dinucleotide| + H+ + Ribulose <=> H2O + NAD+|NAD|Nicotinamideadenine dinucleotide|DPN|Diphosphopyridinenucleotide|Nadide| + 1-Deoxy-D-xylulose

18987. R15050
   NADH|DPNH|Reducednicotinamide adenine dinucleotide| + Oxygen + H+ + Aminoacetaldehyde <=> H2O + NAD+|NAD|Nicotinamideadenine dinucleotide|DPN|Diphosphopyridinenucleotide|Nadide| + Glycine

18988. R15056
   NADH|DPNH|Reducednicotinamide adenine dinucleotide| + Oxygen + H+ + Nitrobenzene <=> H2O + NAD+|NAD|Nicotinamideadenine dinucleotide|DPN|Diphosphopyridinenucleotide|Nadide| + 2-Nitrophenol

18989. R12944
   NADPH + Oxygen + H+ + Nitrobenzene <=> H2O + NADP+|NADP|Nicotinamideadenine dinucleotide phosphate|beta-Nicotinamideadenine dinucleotide phosphate|TPN|Triphosphopyridinenucleotide| + 2-Nitrophenol

18990. R17077
   NADPH + Oxygen + H+ + o-Nitrobenzoate <=> H2O + NADP+|NADP|Nicotinamideadenine dinucleotide phosphate|beta-Nicotinamideadenine dinucleotide phosphate|TPN|Triphosphopyridinenucleotide| + CO2 + 2-Nitrophenol

18991. R17199
   NADH|DPNH|Reducednicotinamide adenine dinucleotide| + Oxygen + H+ + o-Nitrobenzoate <=> H2O + NAD+|NAD|Nicotinamideadenine dinucleotide|DPN|Diphosphopyridinenucleotide|Nadide| + CO2 + 2-Nitrophenol

18992. R18412
   2 NADPH + Oxygen + H+ + 2-Chloronitrobenzene <=> H2O + 2 NADP+|NADP|Nicotinamideadenine dinucleotide phosphate|beta-Nicotinamideadenine dinucleotide phosphate|TPN|Triphosphopyridinenucleotide| + Cl- + 2-Nitrophenol

18993. R18455
   2 NADPH + Oxygen + H+ + 1,2-Dinitrobenzene <=> H2O + 2 NADP+|NADP|Nicotinamideadenine dinucleotide phosphate|beta-Nicotinamideadenine dinucleotide phosphate|TPN|Triphosphopyridinenucleotide| + Nitrite + 2-Nitrophenol

18994. R18554
   2 NADPH + Oxygen + H+ + o-Nitrobenzoate <=> H2O + 2 NADP+|NADP|Nicotinamideadenine dinucleotide phosphate|beta-Nicotinamideadenine dinucleotide phosphate|TPN|Triphosphopyridinenucleotide| + Formate + 2-Nitrophenol

18995. R19194
   2 NADPH + Oxygen + H+ + 2-Nitrophenol <=> H2O + 2 NADP+|NADP|Nicotinamideadenine dinucleotide phosphate|beta-Nicotinamideadenine dinucleotide phosphate|TPN|Triphosphopyridinenucleotide| + Nitrite + Catechol

18996. R2799
   NADPH + H+ + 1,2-Bis-O-sinapoyl-beta-D-glucoside <=> NADP+|NADP|Nicotinamideadenine dinucleotide phosphate|beta-Nicotinamideadenine dinucleotide phosphate|TPN|Triphosphopyridinenucleotide| + 1-O-Sinapoyl-beta-D-glucose + Sinapoyl aldehyde

18997. R19058
   2 NADPH + Oxygen + H+ + 1-O-Sinapoyl-beta-D-glucose <=> H2O + 2 NADP+|NADP|Nicotinamideadenine dinucleotide phosphate|beta-Nicotinamideadenine dinucleotide phosphate|TPN|Triphosphopyridinenucleotide| + D-Glucose + Sinapate

18998. R18520
   2 NADPH + Oxygen + H+ + Hinokitiol glucoside <=> H2O + 2 NADP+|NADP|Nicotinamideadenine dinucleotide phosphate|beta-Nicotinamideadenine dinucleotide phosphate|TPN|Triphosphopyridinenucleotide| + D-Glucose + beta-Thujaplicin

18999. R18536
   2 NADPH + Oxygen + H+ + Abscisic acid glucose ester <=> H2O + 2 NADP+|NADP|Nicotinamideadenine dinucleotide phosphate|beta-Nicotinamideadenine dinucleotide phosphate|TPN|Triphosphopyridinenucleotide| + D-Glucose + Abscisate

19000. R18595
   2 NADPH + Oxygen + H+ + 2',4,4',6'-Tetrahydroxychalcone 4'-O-glucoside <=> H2O + 2 NADP+|NADP|Nicotinamideadenine dinucleotide phosphate|beta-Nicotinamideadenine dinucleotide phosphate|TPN|Triphosphopyridinenucleotide| + D-Glucose + Naringenin chalcone

19001. R18597
   2 NADPH + Oxygen + H+ + Aureusidin 6-O-glucoside <=> H2O + 2 NADP+|NADP|Nicotinamideadenine dinucleotide phosphate|beta-Nicotinamideadenine dinucleotide phosphate|TPN|Triphosphopyridinenucleotide| + D-Glucose + Aureusidin

19002. R18598
   2 NADPH + Oxygen + H+ + Bracteatin 6-O-glucoside <=> H2O + 2 NADP+|NADP|Nicotinamideadenine dinucleotide phosphate|beta-Nicotinamideadenine dinucleotide phosphate|TPN|Triphosphopyridinenucleotide| + D-Glucose + Bracteatin

19003. R18602
   2 NADPH + Oxygen + H+ + Hesperetin 7-O-glucoside <=> H2O + 2 NADP+|NADP|Nicotinamideadenine dinucleotide phosphate|beta-Nicotinamideadenine dinucleotide phosphate|TPN|Triphosphopyridinenucleotide| + D-Glucose + Hesperetin

19004. R12715
   NADPH + Oxygen + H+ + Isosakuranetin <=> H2O + NADP+|NADP|Nicotinamideadenine dinucleotide phosphate|beta-Nicotinamideadenine dinucleotide phosphate|TPN|Triphosphopyridinenucleotide| + Hesperetin

19005. R16927
   H2O + NAD+|NAD|Nicotinamideadenine dinucleotide|DPN|Diphosphopyridinenucleotide|Nadide| + Hesperetin <=> NADH|DPNH|Reducednicotinamide adenine dinucleotide| + Oxygen + H+ + Isosakuranetin

19006. R6649
   NADPH + H+ + Acacetin <=> NADP+|NADP|Nicotinamideadenine dinucleotide phosphate|beta-Nicotinamideadenine dinucleotide phosphate|TPN|Triphosphopyridinenucleotide| + Isosakuranetin

19007. R9761
   Oxygen + Isosakuranetin <=> Hydrogen peroxide|H2O2|Oxydol| + Acacetin

19008. R14188
   NADPH + Oxygen + H+ + Acacetin <=> H2O + NADP+|NADP|Nicotinamideadenine dinucleotide phosphate|beta-Nicotinamideadenine dinucleotide phosphate|TPN|Triphosphopyridinenucleotide| + Kaempferide

19009. R2801
   NADPH + H+ + 5-(4-Acetoxybut-1-ynyl)-2,2'-bithiophene <=> NADP+|NADP|Nicotinamideadenine dinucleotide phosphate|beta-Nicotinamideadenine dinucleotide phosphate|TPN|Triphosphopyridinenucleotide| + Acetaldehyde + 5-(4-Hydroxybut-1-ynyl)-2,2'-bithiophene

19010. R19492
   2 NADPH + Oxygen + H+ + 5-(4-Acetoxybut-1-ynyl)-2,2'-bithiophene <=> H2O + 2 NADP+|NADP|Nicotinamideadenine dinucleotide phosphate|beta-Nicotinamideadenine dinucleotide phosphate|TPN|Triphosphopyridinenucleotide| + Acetate + 5-(4-Hydroxybut-1-ynyl)-2,2'-bithiophene

19011. R18181
   2 NADPH + Oxygen + H+ + Loganin pentaacetate <=> H2O + 2 NADP+|NADP|Nicotinamideadenine dinucleotide phosphate|beta-Nicotinamideadenine dinucleotide phosphate|TPN|Triphosphopyridinenucleotide| + Acetate + 7-Epiloganin tetraacetate

19012. R18192
   2 NADPH + Oxygen + H+ + Echitovenine <=> H2O + 2 NADP+|NADP|Nicotinamideadenine dinucleotide phosphate|beta-Nicotinamideadenine dinucleotide phosphate|TPN|Triphosphopyridinenucleotide| + Acetate + Minovincinine

19013. R18193
   2 NADPH + Oxygen + H+ + 17-O-Acetylnorajmaline <=> H2O + 2 NADP+|NADP|Nicotinamideadenine dinucleotide phosphate|beta-Nicotinamideadenine dinucleotide phosphate|TPN|Triphosphopyridinenucleotide| + Acetate + Norajmaline

19014. R18198
   2 NADPH + Oxygen + H+ + Taxa-4(20),11(12)-dien-5alpha-yl acetate <=> H2O + 2 NADP+|NADP|Nicotinamideadenine dinucleotide phosphate|beta-Nicotinamideadenine dinucleotide phosphate|TPN|Triphosphopyridinenucleotide| + Acetate + Taxa-4(20),11(12)-dien-5alpha-ol

19015. R18199
   2 NADPH + Oxygen + H+ + Baccatin III <=> H2O + 2 NADP+|NADP|Nicotinamideadenine dinucleotide phosphate|beta-Nicotinamideadenine dinucleotide phosphate|TPN|Triphosphopyridinenucleotide| + Acetate + 10-Deacetylbaccatin III

19016. R18200
   2 NADPH + Oxygen + H+ + Megalomicin B <=> H2O + 2 NADP+|NADP|Nicotinamideadenine dinucleotide phosphate|beta-Nicotinamideadenine dinucleotide phosphate|TPN|Triphosphopyridinenucleotide| + Acetate + Megalomicin A

19017. R18201
   2 NADPH + Oxygen + H+ + Megalomicin C1 <=> H2O + 2 NADP+|NADP|Nicotinamideadenine dinucleotide phosphate|beta-Nicotinamideadenine dinucleotide phosphate|TPN|Triphosphopyridinenucleotide| + Acetate + Megalomicin B

19018. R18206
   2 NADPH + Oxygen + H+ + Resorcinol monoacetate <=> H2O + 2 NADP+|NADP|Nicotinamideadenine dinucleotide phosphate|beta-Nicotinamideadenine dinucleotide phosphate|TPN|Triphosphopyridinenucleotide| + Acetate + Resorcinol

19019. R17114
   NADPH + Oxygen + H+ + 3-Hydroxybenzoate <=> H2O + NADP+|NADP|Nicotinamideadenine dinucleotide phosphate|beta-Nicotinamideadenine dinucleotide phosphate|TPN|Triphosphopyridinenucleotide| + CO2 + Resorcinol

19020. R17238
   NADH|DPNH|Reducednicotinamide adenine dinucleotide| + Oxygen + H+ + 3-Hydroxybenzoate <=> H2O + NAD+|NAD|Nicotinamideadenine dinucleotide|DPN|Diphosphopyridinenucleotide|Nadide| + CO2 + Resorcinol

19021. R18274
   2 NADPH + Oxygen + H+ + trans-3-Hydroxycinnamate <=> H2O + 2 NADP+|NADP|Nicotinamideadenine dinucleotide phosphate|beta-Nicotinamideadenine dinucleotide phosphate|TPN|Triphosphopyridinenucleotide| + Acrylic acid + Resorcinol

19022. R18387
   2 NADPH + Oxygen + H+ + 3-Chlorophenol <=> H2O + 2 NADP+|NADP|Nicotinamideadenine dinucleotide phosphate|beta-Nicotinamideadenine dinucleotide phosphate|TPN|Triphosphopyridinenucleotide| + Cl- + Resorcinol

19023. R18414
   2 NADPH + Oxygen + H+ + 3-Nitrophenol <=> H2O + 2 NADP+|NADP|Nicotinamideadenine dinucleotide phosphate|beta-Nicotinamideadenine dinucleotide phosphate|TPN|Triphosphopyridinenucleotide| + Nitrite + Resorcinol

19024. R19012
   2 NADPH + Oxygen + H+ + 3-Hydroxybenzoate <=> H2O + 2 NADP+|NADP|Nicotinamideadenine dinucleotide phosphate|beta-Nicotinamideadenine dinucleotide phosphate|TPN|Triphosphopyridinenucleotide| + Formate + Resorcinol

19025. R19311
   2 NADPH + Oxygen + H+ + 3-Hydroxybenzaldehyde <=> H2O + 2 NADP+|NADP|Nicotinamideadenine dinucleotide phosphate|beta-Nicotinamideadenine dinucleotide phosphate|TPN|Triphosphopyridinenucleotide| + Formaldehyde + Resorcinol

19026. R19528
   2 NADPH + Oxygen + H+ + m-Aminophenol <=> H2O + 2 NADP+|NADP|Nicotinamideadenine dinucleotide phosphate|beta-Nicotinamideadenine dinucleotide phosphate|TPN|Triphosphopyridinenucleotide| + Ammonia + Resorcinol

19027. R19752
   2 NADPH + Oxygen + 2 H+ + 3-Nitrophenol <=> H2O + 2 NADP+|NADP|Nicotinamideadenine dinucleotide phosphate|beta-Nicotinamideadenine dinucleotide phosphate|TPN|Triphosphopyridinenucleotide| + Nitrite + Resorcinol

19028. R19769
   H2O + 2 NADP+|NADP|Nicotinamideadenine dinucleotide phosphate|beta-Nicotinamideadenine dinucleotide phosphate|TPN|Triphosphopyridinenucleotide| + Hydroxylamine + Resorcinol <=> 2 NADPH + Oxygen + 2 H+ + 3-Hydroxyaminophenol

19029. R21082
   Oxygen + Tetrahydrobiopterin + Hydroxylaminobenzene <=> 3-Hydroxyaminophenol + 4a-Hydroxytetrahydrobiopterin

19030. R21037
   Oxygen + Tetrahydrobiopterin + Chalcone <=> 4-Hydroxychalcone + 4a-Hydroxytetrahydrobiopterin

19031. R14482
   NADPH + Oxygen + H+ + Chalcone <=> H2O + NADP+|NADP|Nicotinamideadenine dinucleotide phosphate|beta-Nicotinamideadenine dinucleotide phosphate|TPN|Triphosphopyridinenucleotide| + 4-Hydroxychalcone

19032. R16428
   NADH|DPNH|Reducednicotinamide adenine dinucleotide| + Oxygen + H+ + Chalcone <=> H2O + NAD+|NAD|Nicotinamideadenine dinucleotide|DPN|Diphosphopyridinenucleotide|Nadide| + 4-Hydroxychalcone

19033. R18376
   2 NADPH + Oxygen + H+ + 4-Hydroxychalcone <=> H2O + 2 NADP+|NADP|Nicotinamideadenine dinucleotide phosphate|beta-Nicotinamideadenine dinucleotide phosphate|TPN|Triphosphopyridinenucleotide| + Benzoate + 4-Hydroxystyrene

19034. R14118
   NADPH + Oxygen + H+ + Benzoate <=> H2O + NADP+|NADP|Nicotinamideadenine dinucleotide phosphate|beta-Nicotinamideadenine dinucleotide phosphate|TPN|Triphosphopyridinenucleotide| + 3-Hydroxybenzoate

19035. R10856
   2 H2O + Dehydroalanine + 3-[(1-Carboxyvinyl)oxy]benzoate <=> Hydrogen peroxide|H2O2|Oxydol| + 3-Hydroxybenzoate + 4-Methylene-L-glutamate

19036. R9343
   Oxygen + Diclobutrazol <=> Hydrogen peroxide|H2O2|Oxydol| + Diniconazole

19037. R6380
   NADPH + H+ + Diniconazole <=> NADP+|NADP|Nicotinamideadenine dinucleotide phosphate|beta-Nicotinamideadenine dinucleotide phosphate|TPN|Triphosphopyridinenucleotide| + Diclobutrazol

19038. R2802
   NADPH + H+ + Polysialic acid acetylated at O-7 <=> NADP+|NADP|Nicotinamideadenine dinucleotide phosphate|beta-Nicotinamideadenine dinucleotide phosphate|TPN|Triphosphopyridinenucleotide| + Acetaldehyde + alpha-2,8-Linked polymer of sialic acid

19039. R2850
   NADPH + H+ + Polysialic acid acetylated at O-9 <=> NADP+|NADP|Nicotinamideadenine dinucleotide phosphate|beta-Nicotinamideadenine dinucleotide phosphate|TPN|Triphosphopyridinenucleotide| + Acetaldehyde + alpha-2,8-Linked polymer of sialic acid

19040. R19494
   2 NADPH + Oxygen + H+ + Polysialic acid acetylated at O-7 <=> H2O + 2 NADP+|NADP|Nicotinamideadenine dinucleotide phosphate|beta-Nicotinamideadenine dinucleotide phosphate|TPN|Triphosphopyridinenucleotide| + Acetate + alpha-2,8-Linked polymer of sialic acid

19041. R18208
   2 NADPH + Oxygen + H+ + 4-Hydroxycinnamoylmethane <=> H2O + 2 NADP+|NADP|Nicotinamideadenine dinucleotide phosphate|beta-Nicotinamideadenine dinucleotide phosphate|TPN|Triphosphopyridinenucleotide| + Acetate + 4-Hydroxystyrene

19042. R18229
   2 NADPH + Oxygen + H+ + 3-O-Acetylhamayne <=> H2O + 2 NADP+|NADP|Nicotinamideadenine dinucleotide phosphate|beta-Nicotinamideadenine dinucleotide phosphate|TPN|Triphosphopyridinenucleotide| + Acetate + Hamayne

19043. R18230
   2 NADPH + Oxygen + H+ + 1-O-Acetyllycorine <=> H2O + 2 NADP+|NADP|Nicotinamideadenine dinucleotide phosphate|beta-Nicotinamideadenine dinucleotide phosphate|TPN|Triphosphopyridinenucleotide| + Acetate + Lycorine

19044. R18235
   2 NADPH + Oxygen + H+ + 2-O-Acetylpseudolycorine <=> H2O + 2 NADP+|NADP|Nicotinamideadenine dinucleotide phosphate|beta-Nicotinamideadenine dinucleotide phosphate|TPN|Triphosphopyridinenucleotide| + Acetate + Pseudolycorine

19045. R18237
   2 NADPH + Oxygen + H+ + Polyvinyl acetate <=> H2O + 2 NADP+|NADP|Nicotinamideadenine dinucleotide phosphate|beta-Nicotinamideadenine dinucleotide phosphate|TPN|Triphosphopyridinenucleotide| + Acetate + Polyvinyl alcohol

19046. R18241
   2 NADPH + Oxygen + H+ + Isoamyl acetate <=> H2O + 2 NADP+|NADP|Nicotinamideadenine dinucleotide phosphate|beta-Nicotinamideadenine dinucleotide phosphate|TPN|Triphosphopyridinenucleotide| + Acetate + 3-Methylbutanol

19047. R18242
   2 NADPH + Oxygen + H+ + Cyclohexyl acetate <=> H2O + 2 NADP+|NADP|Nicotinamideadenine dinucleotide phosphate|beta-Nicotinamideadenine dinucleotide phosphate|TPN|Triphosphopyridinenucleotide| + Acetate + Cyclohexanol

19048. R18243
   2 NADPH + Oxygen + H+ + Citronellyl acetate <=> H2O + 2 NADP+|NADP|Nicotinamideadenine dinucleotide phosphate|beta-Nicotinamideadenine dinucleotide phosphate|TPN|Triphosphopyridinenucleotide| + Acetate + beta-Citronellol

19049. R18244
   2 NADPH + Oxygen + H+ + Cinnamyl acetate <=> H2O + 2 NADP+|NADP|Nicotinamideadenine dinucleotide phosphate|beta-Nicotinamideadenine dinucleotide phosphate|TPN|Triphosphopyridinenucleotide| + Acetate + Cinnamyl alcohol

19050. R18811
   2 NADPH + Oxygen + H+ + Cinnamyl anthranilate <=> H2O + 2 NADP+|NADP|Nicotinamideadenine dinucleotide phosphate|beta-Nicotinamideadenine dinucleotide phosphate|TPN|Triphosphopyridinenucleotide| + Anthranilate + Cinnamyl alcohol

19051. R16383
   NADH|DPNH|Reducednicotinamide adenine dinucleotide| + Oxygen + H+ + Anthranilate <=> H2O + NAD+|NAD|Nicotinamideadenine dinucleotide|DPN|Diphosphopyridinenucleotide|Nadide| + 3-Hydroxyanthranilate

19052. R15057
   NADH|DPNH|Reducednicotinamide adenine dinucleotide| + Oxygen + H+ + Nitrobenzene <=> H2O + NAD+|NAD|Nicotinamideadenine dinucleotide|DPN|Diphosphopyridinenucleotide|Nadide| + 3-Nitrophenol

19053. R12945
   NADPH + Oxygen + H+ + Nitrobenzene <=> H2O + NADP+|NADP|Nicotinamideadenine dinucleotide phosphate|beta-Nicotinamideadenine dinucleotide phosphate|TPN|Triphosphopyridinenucleotide| + 3-Nitrophenol

19054. R18507
   2 NADPH + Oxygen + H+ + 2,4-Dinitro-1-(3-nitrophenoxy)benzene <=> H2O + 2 NADP+|NADP|Nicotinamideadenine dinucleotide phosphate|beta-Nicotinamideadenine dinucleotide phosphate|TPN|Triphosphopyridinenucleotide| + 2,4-Dinitrophenol + 3-Nitrophenol

19055. R18809
   2 NADPH + Oxygen + H+ + 1-Chloro-3-nitrobenzene <=> H2O + 2 NADP+|NADP|Nicotinamideadenine dinucleotide phosphate|beta-Nicotinamideadenine dinucleotide phosphate|TPN|Triphosphopyridinenucleotide| + Cl- + 3-Nitrophenol

19056. R129535
   H2O + 3-Nitrophenol <=> Nitrite + Resorcinol

19057. R21049
   Oxygen + Tetrahydrobiopterin + Resorcinol <=> Benzene-1,2,4-triol + 4a-Hydroxytetrahydrobiopterin

19058. R21041
   Oxygen + Tetrahydrobiopterin + Hippurate <=> Salicyluric acid + 4a-Hydroxytetrahydrobiopterin

19059. R21042
   Oxygen + Tetrahydrobiopterin + Melatonin <=> 6-Hydroxymelatonin + 4a-Hydroxytetrahydrobiopterin

19060. R21043
   Oxygen + Tetrahydrobiopterin + Phthalate <=> 4-Hydroxyphthalate + 4a-Hydroxytetrahydrobiopterin

19061. R21044
   Oxygen + Tetrahydrobiopterin + Vermelone <=> Scytalone + 4a-Hydroxytetrahydrobiopterin

19062. R21045
   Oxygen + Tetrahydrobiopterin + Isovitexin <=> Isoorientin + 4a-Hydroxytetrahydrobiopterin

19063. R21046
   Oxygen + Tetrahydrobiopterin + 4-Hydroxy-2-quinolinecarboxylic acid <=> 6-Hydroxykynurenate + 4a-Hydroxytetrahydrobiopterin

19064. R21047
   Oxygen + Tetrahydrobiopterin + Phloretate <=> 3,4-Dihydroxyphenylpropanoate + 4a-Hydroxytetrahydrobiopterin

19065. R21050
   Oxygen + Tetrahydrobiopterin + trans-2-Hydroxycinnamate <=> trans-2,3-Dihydroxycinnamate + 4a-Hydroxytetrahydrobiopterin

19066. R21574
   NADH|DPNH|Reducednicotinamide adenine dinucleotide| + Oxygen + H+ + 3-(2,3-Dihydroxyphenyl)propanoate <=> 2 H2O + NAD+|NAD|Nicotinamideadenine dinucleotide|DPN|Diphosphopyridinenucleotide|Nadide| + trans-2,3-Dihydroxycinnamate

19067. R131717
   trans-2,3-Dihydroxycinnamate <=> CO2 + 3-Vinylcatechol

19068. R6258
   NADP+|NADP|Nicotinamideadenine dinucleotide phosphate|beta-Nicotinamideadenine dinucleotide phosphate|TPN|Triphosphopyridinenucleotide| + Styrene-cis-2,3-dihydrodiol <=> NADPH + H+ + 3-Vinylcatechol

19069. R17744
   2 NADPH + Oxygen + H+ + 3-Vinylcatechol <=> H2O + 2 NADP+|NADP|Nicotinamideadenine dinucleotide phosphate|beta-Nicotinamideadenine dinucleotide phosphate|TPN|Triphosphopyridinenucleotide| + 1,2,3-Trihydroxybenzene + Ethylene

19070. R19585
   2 NADPH + Oxygen + H+ + 4-Hydroxystyrene <=> H2O + 2 NADP+|NADP|Nicotinamideadenine dinucleotide phosphate|beta-Nicotinamideadenine dinucleotide phosphate|TPN|Triphosphopyridinenucleotide| + Hydroquinone + Ethylene

19071. R22462
   2 H+ + Vinylidene chloride-vinyl chloride copolymer <=> Cl- + Ethylene + 1,1-Dichloroethylene

19072. R17340
   NADPH + Oxygen + H+ + Vinylidene chloride-vinyl chloride copolymer <=> H2O + NADP+|NADP|Nicotinamideadenine dinucleotide phosphate|beta-Nicotinamideadenine dinucleotide phosphate|TPN|Triphosphopyridinenucleotide| + 1,1-Dichloroethylene + Chloroethylene oxide

19073. R17509
   NADH|DPNH|Reducednicotinamide adenine dinucleotide| + Oxygen + H+ + Vinylidene chloride-vinyl chloride copolymer <=> H2O + NAD+|NAD|Nicotinamideadenine dinucleotide|DPN|Diphosphopyridinenucleotide|Nadide| + 1,1-Dichloroethylene + Chloroethylene oxide

19074. R22212
   2 H+ + Trichloroethene <=> Cl- + 1,1-Dichloroethylene

19075. R22278
   2 H+ + 1,1-Dichloroethylene <=> Cl- + Vinyl chloride

19076. R17394
   NADPH + Oxygen + H+ + Vinyl chloride <=> H2O + NADP+|NADP|Nicotinamideadenine dinucleotide phosphate|beta-Nicotinamideadenine dinucleotide phosphate|TPN|Triphosphopyridinenucleotide| + Chloroethylene oxide

19077. R17436
   NADH|DPNH|Reducednicotinamide adenine dinucleotide| + Oxygen + H+ + Vinyl chloride <=> H2O + NAD+|NAD|Nicotinamideadenine dinucleotide|DPN|Diphosphopyridinenucleotide|Nadide| + Chloroethylene oxide

19078. R15058
   NADH|DPNH|Reducednicotinamide adenine dinucleotide| + Oxygen + H+ + Nitrobenzene <=> H2O + NAD+|NAD|Nicotinamideadenine dinucleotide|DPN|Diphosphopyridinenucleotide|Nadide| + 4-Nitrophenol

19079. R15059
   NADH|DPNH|Reducednicotinamide adenine dinucleotide| + Oxygen + H+ + 2-Deoxy-5-keto-D-gluconic acid <=> H2O + NAD+|NAD|Nicotinamideadenine dinucleotide|DPN|Diphosphopyridinenucleotide|Nadide| + 5-Dehydro-D-gluconate

19080. R15060
   NADH|DPNH|Reducednicotinamide adenine dinucleotide| + Oxygen + H+ + Cephalexin <=> H2O + NAD+|NAD|Nicotinamideadenine dinucleotide|DPN|Diphosphopyridinenucleotide|Nadide| + Cefadroxil

19081. R15061
   NADH|DPNH|Reducednicotinamide adenine dinucleotide| + Oxygen + H+ + Cyclophosphamide <=> H2O + NAD+|NAD|Nicotinamideadenine dinucleotide|DPN|Diphosphopyridinenucleotide|Nadide| + 4-Hydroxycyclophosphamide

19082. R15062
   NADH|DPNH|Reducednicotinamide adenine dinucleotide| + Oxygen + H+ + Diazepam <=> H2O + NAD+|NAD|Nicotinamideadenine dinucleotide|DPN|Diphosphopyridinenucleotide|Nadide| + Temazepam

19083. R15063
   NADH|DPNH|Reducednicotinamide adenine dinucleotide| + Oxygen + H+ + Didanosine <=> H2O + NAD+|NAD|Nicotinamideadenine dinucleotide|DPN|Diphosphopyridinenucleotide|Nadide| + Deoxyinosine

19084. R15064
   NADH|DPNH|Reducednicotinamide adenine dinucleotide| + Oxygen + H+ + Digitoxin <=> H2O + NAD+|NAD|Nicotinamideadenine dinucleotide|DPN|Diphosphopyridinenucleotide|Nadide| + Digoxin

19085. R15065
   NADH|DPNH|Reducednicotinamide adenine dinucleotide| + Oxygen + H+ + Digitoxin <=> H2O + NAD+|NAD|Nicotinamideadenine dinucleotide|DPN|Diphosphopyridinenucleotide|Nadide| + Gitoxin

19086. R15066
   NADH|DPNH|Reducednicotinamide adenine dinucleotide| + Oxygen + H+ + Digoxin <=> H2O + NAD+|NAD|Nicotinamideadenine dinucleotide|DPN|Diphosphopyridinenucleotide|Nadide| + Diginatin

19087. R15067
   NADH|DPNH|Reducednicotinamide adenine dinucleotide| + Oxygen + H+ + Doxycycline <=> H2O + NAD+|NAD|Nicotinamideadenine dinucleotide|DPN|Diphosphopyridinenucleotide|Nadide| + Oxytetracycline

19088. R15068
   NADH|DPNH|Reducednicotinamide adenine dinucleotide| + Oxygen + H+ + Chlorobenzene <=> H2O + NAD+|NAD|Nicotinamideadenine dinucleotide|DPN|Diphosphopyridinenucleotide|Nadide| + 2-Chlorophenol

19089. R17147
   NADPH + Oxygen + H+ + 2-Chlorobenzoate <=> H2O + NADP+|NADP|Nicotinamideadenine dinucleotide phosphate|beta-Nicotinamideadenine dinucleotide phosphate|TPN|Triphosphopyridinenucleotide| + CO2 + 2-Chlorophenol

19090. R17264
   NADH|DPNH|Reducednicotinamide adenine dinucleotide| + Oxygen + H+ + 2-Chlorobenzoate <=> H2O + NAD+|NAD|Nicotinamideadenine dinucleotide|DPN|Diphosphopyridinenucleotide|Nadide| + CO2 + 2-Chlorophenol

19091. R18371
   2 NADPH + Oxygen + H+ + 2-Chlorophenol <=> H2O + 2 NADP+|NADP|Nicotinamideadenine dinucleotide phosphate|beta-Nicotinamideadenine dinucleotide phosphate|TPN|Triphosphopyridinenucleotide| + Catechol + Cl-

19092. R2803
   NADPH + H+ + 2-Acetyl-1-alkyl-sn-glycero-3-phosphocholine <=> NADP+|NADP|Nicotinamideadenine dinucleotide phosphate|beta-Nicotinamideadenine dinucleotide phosphate|TPN|Triphosphopyridinenucleotide| + Acetaldehyde + 1-Organyl-2-lyso-sn-glycero-3-phosphocholine

19093. R19508
   2 NADPH + Oxygen + H+ + 2-Acetyl-1-alkyl-sn-glycero-3-phosphocholine <=> H2O + 2 NADP+|NADP|Nicotinamideadenine dinucleotide phosphate|beta-Nicotinamideadenine dinucleotide phosphate|TPN|Triphosphopyridinenucleotide| + Acetate + 1-Organyl-2-lyso-sn-glycero-3-phosphocholine

19094. R18245
   2 NADPH + Oxygen + H+ + alpha-Terpinyl acetate <=> H2O + 2 NADP+|NADP|Nicotinamideadenine dinucleotide phosphate|beta-Nicotinamideadenine dinucleotide phosphate|TPN|Triphosphopyridinenucleotide| + Acetate + (R)-(+)-alpha-Terpineol

19095. R18246
   2 NADPH + Oxygen + H+ + beta-Terpinyl acetate <=> H2O + 2 NADP+|NADP|Nicotinamideadenine dinucleotide phosphate|beta-Nicotinamideadenine dinucleotide phosphate|TPN|Triphosphopyridinenucleotide| + Acetate + beta-Terpineol

19096. R16037
   NADH|DPNH|Reducednicotinamide adenine dinucleotide| + Oxygen + H+ + beta-Terpineol <=> H2O + NAD+|NAD|Nicotinamideadenine dinucleotide|DPN|Diphosphopyridinenucleotide|Nadide| + Limonene-1,2-diol

19097. R15069
   NADH|DPNH|Reducednicotinamide adenine dinucleotide| + Oxygen + H+ + Chlorobenzene <=> H2O + NAD+|NAD|Nicotinamideadenine dinucleotide|DPN|Diphosphopyridinenucleotide|Nadide| + 3-Chlorophenol

19098. R15744
   NADH|DPNH|Reducednicotinamide adenine dinucleotide| + Oxygen + H+ + 3-Chlorophenol <=> H2O + NAD+|NAD|Nicotinamideadenine dinucleotide|DPN|Diphosphopyridinenucleotide|Nadide| + Chlorohydroquinone

19099. R15071
   NADH|DPNH|Reducednicotinamide adenine dinucleotide| + Oxygen + H+ + Fludrocortisone <=> H2O + NAD+|NAD|Nicotinamideadenine dinucleotide|DPN|Diphosphopyridinenucleotide|Nadide| + 9alpha-Fluoro-11beta,16alpha,17alpha,21-tetrahydroxypregn-4-ene-3,20-dione